# Phosphatidylethanolamine Biosynthesis PE(20:0/22:5(7Z,10Z,13Z,16Z,19Z)) (SMP0087775, PW088794)

Organism: Rattus norvegicus
Category: Metabolite Pathway / Metabolic
Propagated by homology from PW016300

## Description
Phosphatidylethanolamines (PE) are a class of phospholipids that incorporate a phosphoric acid headgroup into a diacylglycerol backbone. They are the second most abundant phospholipid in eukaryotic cell membranes, and contrary to phosphatidylcholine, it is concentrated with phosphatidylserine in the cell membrane's inner leaflet. In the visualization, all enzymes that are dark green in colour are membrane-localized. The first pathway synthesizes phosphatidylethanolamine from ethanolamine via the Kennedy pathway. First, the cytosol-localized enzyme choline/ethanolamine kinase catalyzes the conversion of choline into phosphocholine. Second, choline-phosphate cytidylyltransferase, localized to the endoplasmic reticulum membrane, catalyzes the conversion of phosphocholine to CDP-choline. Last, choline/ethanolaminephosphotransferase catalyzes phosphatidylcholine biosynthesis from CDP-choline. It requires either magnesium or manganese ions as cofactors. Phosphatidylethanolamine is also synthesized from phosphatidylserine at the mitochondrial inner membrane by phosphatidylserine decarboxylase. Phosphatidylserine, itself, is synthesized using a base-exchange reaction with phosphatidylcholine. This reaction is catalyzed by phosphatidylserine synthase which is located in the endoplasmic reticulum membrane.

## Proteins
Phosphatidylserine decarboxylase proenzyme, mitochondrial (Pisd, D3ZAW2); Phosphatidylserine synthase 1 (Ptdss1, Q5PQL5); Ethanolamine-phosphate cytidylyltransferase (Pcyt2, O88637); Choline kinase alpha (Chka, Q01134); Cholinephosphotransferase 1 (Chpt1, Q66H21)

## Metabolites
Adenosine diphosphate; Adenosine triphosphate; CDP-Ethanolamine; Carbon dioxide; Choline; Cytidine monophosphate; Cytidine triphosphate; DG(20:0/22:5(7Z,10Z,13Z,16Z,19Z)/0:0); Ethanolamine; Hydrogen Ion; L-Serine; O-Phosphoethanolamine; PC(20:0/22:5(7Z,10Z,13Z,16Z,19Z)); PE(20:0/22:5(7Z,10Z,13Z,16Z,19Z)); PS(20:0/22:5(7Z,10Z,13Z,16Z,19Z)); Pyrophosphate

## Reactions and transport
1. PC(20:0/22:5(7Z,10Z,13Z,16Z,19Z)) + L-Serine => Choline + PS(20:0/22:5(7Z,10Z,13Z,16Z,19Z)); enzyme: Phosphatidylserine synthase 1 (Ptdss1); EC 2.7.8.-
2. Transport: PS(20:0/22:5(7Z,10Z,13Z,16Z,19Z)) [Endoplasmic Reticulum Membrane] => PS(20:0/22:5(7Z,10Z,13Z,16Z,19Z)) [Mitochondrial Inner Membrane]
3. PS(20:0/22:5(7Z,10Z,13Z,16Z,19Z)) => Carbon dioxide + PE(20:0/22:5(7Z,10Z,13Z,16Z,19Z)); enzyme: Phosphatidylserine decarboxylase proenzyme, mitochondrial (Pisd)
4. Transport: PE(20:0/22:5(7Z,10Z,13Z,16Z,19Z)) [Endoplasmic Reticulum Membrane] => PE(20:0/22:5(7Z,10Z,13Z,16Z,19Z)) [Mitochondrial Inner Membrane]
5. Ethanolamine + Adenosine triphosphate => Adenosine diphosphate + Hydrogen Ion + O-Phosphoethanolamine; enzyme: Choline/ethanolamine kinase (Chka); EC 2.7.1.82
6. Cytidine triphosphate + O-Phosphoethanolamine => CDP-Ethanolamine + Pyrophosphate; enzyme: Ethanolamine-phosphate cytidylyltransferase (Pcyt2); EC 2.7.7.14
7. DG(20:0/22:5(7Z,10Z,13Z,16Z,19Z)/0:0) + CDP-Ethanolamine => Cytidine monophosphate + PE(20:0/22:5(7Z,10Z,13Z,16Z,19Z)); enzyme: Cholinephosphotransferase 1 (Chpt1)

## Linked pathways
Phosphatidylcholine Biosynthesis via PC(20:0/22:5(7Z,10Z,13Z,16Z,19Z))

## References
PMID 15057822, PMID 15632090, PMID 22673903, PMID 15489334, PMID 6862014, PMID 2618245